4 hydroxyphenylacetate catabolism in Roseivirga pacifica
Subsystem of Fabibacter (bioasp/seed2lp), a genome-scale metabolic model of Roseivirga pacifica. It holds 5 reactions and 3 genes.
The model file names no subsystems; reactions are grouped by the subsystem or pathway that their identifiers have in BiGG, VMH, KEGG or MetaCyc, so a group may be only a fragment of its pathway.

1. 4 hydroxyphenylacetate 3 monooxygenase FADH2, EC 1.14.14.9
   FADH2 + O2 + 4-Hydroxyphenylacetate => FAD + H2O + 3-4-Dihydroxyphenylacetate  (cytosol)

2. 3 4 dihydroxyphenylacetate 2 3 dioxygenase, EC 1.13.11.15
   O2 + 3-4-Dihydroxyphenylacetate => H+ + 2-Hydroxy-5-carboxymethylmuconate-Semialdehyde  (cytosol)

3. 4 carboxy 2 hydroxymuconate 6 semialdehyde dehydrogenase, EC 1.2.1.60
   H2O + NAD+ + 2-Hydroxy-5-carboxymethylmuconate-Semialdehyde => 2 H+ + NADH + 5-Carboxymethyl-2-hydroxymuconate  (cytosol)
   Genes: BMW98_RS06105 [WP_090257627_1]

4. 5 carboxymethyl 2 hydroxymuconate delta isomerase, EC 5.3.3.10
   5-Carboxymethyl-2-hydroxymuconate => 5-Carboxy-2-oxohept-3-enedioate  (cytosol)
   Genes: BMW98_RS07450 [WP_090257878_1]

5. 5 carboxy 2 oxohept 3 enedioate decarboxylation
   H+ + 5-Carboxy-2-oxohept-3-enedioate => CO2 + 2-Hydroxyhepta-2-4-dienedioate  (cytosol)
   Genes: BMW98_RS09660 [WP_090258380_1]